One subsystem of CAG-269_sp904419495 (ParkinsonLab/Chicken_microbiome), a genome-scale metabolic model of an organism or community that the file does not name: 4 reactions and 2 genes.

- H2O + NAD + 4-Oxobutanoate => 2 H+ + NADH + Succinate in the cytosol. Succinate-semialdehyde:NAD+ oxidoreductase (EC 1.2.1.24), encoded by k141_285_1480_38.
- H2O + NADP + 4-Oxobutanoate => 2 H+ + NADPH + Succinate in the cytosol. Succinate-semialdehyde:NADP+ oxidoreductase (EC 1.2.1.79), encoded by k141_285_1453_29.
- H+ + NADPH + 4-Oxobutanoate => NADP + 4-Hydroxybutanoate in the cytosol. 4-hydroxybutanoate:NADP+ oxidoreductase (EC 1.2.1.16), encoded by k141_285_1453_29.
- H+ + NADH + 4-Oxobutanoate <=> NAD + 4-Hydroxybutanoate in the cytosol. 4-Hydroxybutanoate:NAD+ oxidoreductase (EC 1.2.1.16), encoded by k141_285_1453_29.

Genes: k141_285_1480_38, k141_285_1453_29

Subsystem: 4-aminobutanoate degradation III